Weissella_cibaria (ChildrenGutMicrobialGEMs): Porphyrin and chlorophyll metabolism
Organism: Weissella cibaria
21 reactions.

1. Fe(II):oxygen oxidoreductase (rxn00056), EC 1.16.3.1
   4 H+ + O2 + 4 Fe2+ <=> 2 H2O + 4 fe3  (cyrosol)

2. ATP:cobinamide Cobeta-adenosyltransferase (rxn05029), EC 2.5.1.17
   ATP + Cobinamide => Triphosphate + Adenosyl cobinamide  (cyrosol)
   Genes: unknown gene

3. Adenosyl cobinamide kinase (rxn03536), EC 2.7.1.156
   ATP + Adenosyl cobinamide => H+ + ADP + Adenosyl cobinamide phosphate  (cyrosol)
   Genes: unknown gene

4. Adenosyl cobinamide phosphate guanyltransferase (rxn03537), EC 2.7.7.62
   H+ + GTP + Adenosyl cobinamide phosphate => PPi + Adenosylcobinamide-GDP  (cyrosol)
   Genes: unknown gene

5. Adenosylcobalamin 5'-phosphate synthase (rxn03538), EC 2.7.8.26
   Adenosylcobinamide-GDP + alpha-Ribazole => GMP + Calomide  (cyrosol)
   Genes: unknown gene

6. Nicotinate-nucleotide:dimethylbenzimidazole (rxn02897), EC 2.4.2.21
   Nicotinate ribonucleotide + Dimethylbenzimidazole => H+ + Niacin + alpha-Ribazole 5'-phosphate  (cyrosol)
   Genes: unknown gene

7. alpha-ribazole 5-phosphate phosphatase (rxn03150), EC 3.1.3.73
   H2O + alpha-Ribazole 5'-phosphate => H+ + Phosphate + alpha-Ribazole  (cyrosol)
   Genes: unknown gene

8. Protoporphyrin ferro-lyase (rxn00224), EC 4.99.1.1
   Fe2+ + Protoporphyrin => 2 H+ + Heme  (cyrosol)
   Genes: unknown gene

9. L-Glutamate:tRNA(Glu) ligase (AMP-forming) (rxn06937), EC 6.1.1.17
   H+ + ATP + L-Glutamate + tRNA-Glu => PPi + AMP + L-Glutamyl-tRNA-Glu  (cyrosol)

10. L-glutamate-semialdehyde: NADP+ (rxn06591), EC 1.2.1.70
   H+ + NADPH + L-Glutamyl-tRNA-Glu => NADP + tRNA-Glu + L-Glutamate1-semialdehyde  (cyrosol)
   Genes: unknown gene

11. (S)-4-Amino-5-oxopentanoate 4,5-aminomutase (rxn01629), EC 5.4.3.8
   L-Glutamate1-semialdehyde => 5-Aminolevulinate  (cyrosol)
   Genes: unknown gene

12. 5-Aminolevulinate hydro-lyase(adding 5-aminolevulinate and (rxn00029), EC 4.2.1.24
   2 5-Aminolevulinate => H+ + 2 H2O + Porphobilinogen  (cyrosol)
   Genes: unknown gene

13. Porphobilinogen ammonia-lyase (polymerizing) (rxn00060), EC 2.5.1.61
   H2O + 4 Porphobilinogen => 4 NH3 + Hydroxymethylbilane  (cyrosol)
   Genes: unknown gene

14. Hydroxymethylbilane hydro-lyase(cyclizing) (rxn02264), EC 4.2.1.75
   Hydroxymethylbilane => H2O + UroporphyrinogenIII  (cyrosol)
   Genes: unknown gene

15. Uroporphyrinogen-III carboxy-lyase (rxn02288), EC 4.1.1.37
   4 H+ + UroporphyrinogenIII => 4 CO2 + CoproporphyrinogenIII  (cyrosol)
   Genes: unknown gene

16. Coproporphyrinogen:oxygen oxidoreductase(decarboxylating) (rxn02303), EC 1.3.3.3
   2 H+ + O2 + CoproporphyrinogenIII => 2 CO2 + 2 H2O + ProtoporphyrinogenIX  (cyrosol)
   Genes: unknown gene

17. S-Adenosyl-L-methionine:uroporphyrin-III C-methyltransferase (rxn02287), EC 2.1.1.107
   2 S-Adenosyl-L-methionine + UroporphyrinogenIII => 2 H+ + 2 S-Adenosyl-homocysteine + Precorrin 2  (cyrosol)
   Genes: unknown gene

18. S-Adenosyl-L-methionine:uroporphyrin-III C-methyltransferase (rxn02774), EC 1.3.1.76
   NAD + Precorrin 2 => H+ + NADH + Sirohydrochlorin  (cyrosol)
   Genes: unknown gene

19. S-Adenosyl-L-methionine:uroporphyrin-III C-methyltransferase (rxn02056), EC 4.99.1.4
   Fe2+ + Sirohydrochlorin => 2 H+ + Siroheme  (cyrosol)
   Genes: unknown gene

20. rxn04160, EC 1.18.-.-
   ADP + Phosphate + Chlorophyllide => ATP + Protochlorophyllide  (cyrosol)
   Genes: unknown gene

21. Chlorophyllide-a:NADP+ 7,8-oxidoreductase (rxn02716), EC 1.3.1.33
   2 H+ + NADPH + Protochlorophyllide => NADP + Chlorophyllide  (cyrosol)
   Genes: unknown gene